Vitamin B12 metabolism in Clostridium glycolicum ATCC 14880 = DSM 1288
Subsystem of AGORA 1.03 Clostridium glycolicum ATCC 14880 = DSM 1288, a genome-scale metabolic model of Clostridium glycolicum ATCC 14880 = DSM 1288. It holds 32 reactions and 35 genes.

reaction | equation | compartment | EC | gene rule | PMID
CBIAT: Cobinamide adenyltransferase | ATP + Cobinamide + H+ <=> Adenosyl cobinamide + triphosphate(5-) | cytosol | 2.5.1.17 | g.207085.CDS.2603 or g.207085.CDS.2675 | -
ADOCBIK: Adenosyl cobinamide kinase | Adenosyl cobinamide + ATP => Adenosyl cobinamide phosphate + ADP + H+ | cytosol | 2.7.1.156 | g.207085.CDS.3034 | -
ACBIPGT: Adenosyl cobinamide phosphate guanyltransferase | Adenosyl cobinamide phosphate + GTP + H+ => Adenosine-GDP-cobinamide + Diphosphate | cytosol | 2.7.7.62 | 1121315.3.peg.1667 | -
ADOCBLS: Adenosylcobalamin 5-phosphate synthase | Adenosine-GDP-cobinamide + N1-(alpha-D-ribosyl)-5,6-dimethylbenzimidazole => Adenosylcobalamin + GMP + H+ | cytosol | 2.7.8.26 | 1121315.3.peg.1666 | -
ADOCBIK2: Adenosyl cobinamide kinase (GTP) | Adenosyl cobinamide + GTP => Adenosyl cobinamide phosphate + GDP + H+ | cytosol | - | g.207085.CDS.3034 | -
PC17M: precorrin-3B C17-methyltransferase | S-Adenosyl-L-methionine + Precorrin 3B => S-Adenosyl-L-homocysteine + 3 H+ + Precorrin 4 | cytosol | 2.1.1.131 | g.207085.CDS.2925 | -
P1CM: S adenosyl L methionine precorrin 1 C methyltransferase | S-Adenosyl-L-methionine + Precorrin 1 <=> S-Adenosyl-L-homocysteine + dihydrosirohydrochlorin | cytosol | - | g.207085.CDS.2043 | -
UPP3MT3: S adenosyl L methionine uroporphyrinogen III C methyltransferase | S-Adenosyl-L-methionine + Uroporphyrinogen III <=> S-Adenosyl-L-homocysteine + H+ + Precorrin 1 | cytosol | - | g.207085.CDS.2043 | -
PC20M: precorrin-2 C20-methyltransferase | S-Adenosyl-L-methionine + dihydrosirohydrochlorin => S-Adenosyl-L-homocysteine + H+ + Precorrin 3 A | cytosol | 2.1.1.130 | g.207085.CDS.2315 | -
SHCHCC: sirohydrochlorin cobaltochelatase | Co2+ + dihydrosirohydrochlorin => cobalt-precorrin 2 + 3 H+ | cytosol | 4.99.1.3 | 1121315.3.peg.1051 | -
CPC2MT: precorrin-2 C20-methyltransferase | S-Adenosyl-L-methionine + cobalt-precorrin 2 => S-Adenosyl-L-homocysteine + cobalt-precorrin 3 + H+ | cytosol | 2.1.1.151 | 1121315.3.peg.1050 | -
CPC3MT: precorrin-3B C17-methyltransferase | S-Adenosyl-L-methionine + cobalt-precorrin 3 => S-Adenosyl-L-homocysteine + cobalt-precorrin 4 | cytosol | 2.1.1.131 | 1121315.3.peg.1053 or 1121315.3.peg.1054 | -
CPC4MT: precorrin-4 C11-methyltransferase | S-Adenosyl-L-methionine + cobalt-precorrin 4 => S-Adenosyl-L-homocysteine + cobalt-precorrin 5 + H+ | cytosol | 2.1.1.133 | 1121315.3.peg.1055 | -
CPC5MT1: Precorrin-5 C1-methyltransferase, step 1 | cobalt-precorrin 5 + H2O => acetaldehyde + Cobalt-precorrin-5b + H+ | cytosol | - | g.207085.CDS.2050 | -
CPC5MT2: Precorrin-5 C1-methyltransferase, step 2 | S-Adenosyl-L-methionine + Cobalt-precorrin-5b => S-Adenosyl-L-homocysteine + cobalt-precorrin 6 | cytosol | - | g.207085.CDS.2184 | -
CPC6R: precorrin-6A reductase | cobalt-precorrin 6 + H+ + NADPH => cobalt-dihydro-precorrin 6 + NADP+ | cytosol | 1.3.1.54 | 1121315.3.peg.1052 | -
CPC6MT: precorrin-6Y C5,15-methyltransferase (decarboxylating) | 2 S-Adenosyl-L-methionine + cobalt-dihydro-precorrin 6 => 2 S-Adenosyl-L-homocysteine + CO2 + cobalt-precorrin 8 + H+ | cytosol | 2.1.1.132 | 1121315.3.peg.1056 | -
CPC8MM: precorrin-8X methylmutase | cobalt-precorrin 8 <=> Cobyrinate | cytosol | 5.4.99.60 | 1121315.3.peg.1059 | -
CYRDAS: Cob(II)yrinate a,c-diamide synthase (glutamine-hydrolysing) | 2 ATP + Cobyrinate + 2 L-glutamine + H2O => 2 ADP + Cob(II)yrinate a,c diamide + 2 L-glutamate(1-) + H+ + Diphosphate | cytosol | - | 1121315.3.peg.1063 | -
CYRDAR: cob(II)yrinic acid a,c-diamide reductase | 2 Cob(II)yrinate a,c diamide + NADH => 2 Cob(I)yrinate a,c diamide + H+ + NAD+ | cytosol | - | 1121315.3.peg.1147 or 1121315.3.peg.68 | -
CYRDAAT: cob(I)yrinic acid a,c-diamide adenosyltransferase | ATP + Cob(I)yrinate a,c diamide + H+ => Adenosyl cobyrinate diamide + triphosphate(5-) | cytosol | 2.5.1.17 | 1121315.3.peg.1147 or 1121315.3.peg.68 | -
ADCYRS: adenosylcobyric acid synthase (glutamine-hydrolysing) | Adenosyl cobyrinate diamide + 4 ATP + 4 L-glutamine + 4 H2O => adenosyl-cobyric acid + 4 ADP + 4 L-glutamate(1-) + 4 H+ + 4 phosphate | cytosol | 6.3.5.10 | 1121315.3.peg.1064 | -
ADCPS1: adenosylcobinamide-phosphate synthase | adenosyl-cobyric acid + 1-Aminopropan-2-ol + ATP => Adenosyl cobinamide + ADP + H+ + phosphate | cytosol | 6.3.1.10 | g.207085.CDS.2021 | -
ADCPS2: adenosylcobinamide-phosphate synthase | adenosyl-cobyric acid + D-1-Aminopropan-2-ol O-phosphate + ATP => Adenosyl cobinamide phosphate + ADP + H+ + phosphate | cytosol | 6.3.1.10 | 1121315.3.peg.1062 | -
PC11M: precorrin-4 C11-methyltransferase | S-Adenosyl-L-methionine + Precorrin 4 => S-Adenosyl-L-homocysteine + H+ + Precorrin 5 | cytosol | 2.1.1.133 | g.207085.CDS.2687 | -
PC6AR: precorrin-6A reductase | H+ + NADPH + Precorrin 6A => NADP+ + Precorrin 6B | cytosol | 1.3.1.54 | g.207085.CDS.2812 | -
PC6YM: precorrin-6Y C5,15-methyltransferase (decarboxylating) | 2 S-Adenosyl-L-methionine + Precorrin 6B => 2 S-Adenosyl-L-homocysteine + CO2 + 2 H+ + Precorrin 8 | cytosol | 2.1.1.132 | g.207085.CDS.2492 or g.207085.CDS.2328 | -
PC8XM: precorrin-8X methylmutase | H+ + Precorrin 8 => Hydrogenobyrinate | cytosol | 5.4.99.61 | g.207085.CDS.2002 | -
R05224: Hydrogenobyrinate  <=> Hydrogenobyrinate a,c diamide | 2 ATP + 2 L-glutamine + H2O + Hydrogenobyrinate => 2 ADP + 2 L-glutamate(1-) + H+ + Hydrogenobyrinate a,c diamide + Diphosphate | cytosol | - | g.207085.CDS.2094 | -
RZ5PP: alpha-ribazole 5-phosphate phosphatase | N1-(5-Phospho-alpha-D-ribosyl)-5,6-dimethylbenzimidazole + H2O => phosphate + N1-(alpha-D-ribosyl)-5,6-dimethylbenzimidazole | cytosol | 3.1.3.73 | g.207085.CDS.3725 or g.207085.CDS.438 | -
SHCHCC2: sirohydrochlorin cobaltochelatase, irreversible | Co2+ + sirohydrochlorin => cobalt-precorrin 2 + H+ | cytosol | - | g.207085.CDS.2669 | -
THRPD: threonine-phosphate decarboxylase | H+ + L-Threonine O-3-phosphate => D-1-Aminopropan-2-ol O-phosphate + CO2 | cytosol | - | g.207085.CDS.692 or g.207085.CDS.2335 | -

Genes: 1121315.3.peg.1667, g.207085.CDS.2021, 1121315.3.peg.1062, 1121315.3.peg.1064, g.207085.CDS.3034, 1121315.3.peg.1666, g.207085.CDS.2603, g.207085.CDS.2675, 1121315.3.peg.1050, 1121315.3.peg.1053, 1121315.3.peg.1054, 1121315.3.peg.1055, g.207085.CDS.2050, g.207085.CDS.2184, 1121315.3.peg.1056, 1121315.3.peg.1052, 1121315.3.peg.1059, 1121315.3.peg.1147, 1121315.3.peg.68, 1121315.3.peg.1063, g.207085.CDS.2043, g.207085.CDS.2687, g.207085.CDS.2925, g.207085.CDS.2315, g.207085.CDS.2812, g.207085.CDS.2492, g.207085.CDS.2328, g.207085.CDS.2002, g.207085.CDS.2094, g.207085.CDS.3725, g.207085.CDS.438, 1121315.3.peg.1051, g.207085.CDS.2669, g.207085.CDS.692, g.207085.CDS.2335